One subsystem of Path2Models BMID000000142008, a genome-scale metabolic model of Porphyromonas asaccharolytica (strain ATCC 25260 / DSM 20707 / VPI 4198): 6 reactions and 5 genes.
The model assigns no subsystems; reactions are grouped by the KEGG pathway of their KEGG reaction, so a group may be only a fragment of its pathway. Arrows are two-way because the pipeline did not curate directions.

1. (S)-3-Hydroxybutanoyl-CoA:NAD+ oxidoreductase, EC 1.1.1.157, 1.1.1.211, 1.1.1.35
   H(+) + NADH(2-) + acetoacetyl-CoA(4-) <-> (S)-3-hydroxybutanoyl-CoA(4-) + NAD(+)  (intracellular)
   Genes: PORAS_RS02855 [Poras_0586]

2. (S)-3-Hydroxybutanoyl-CoA hydro-lyase, EC 4.2.1.-, 4.2.1.116, 4.2.1.17, 4.2.1.55
   H2O + crotonoyl-CoA(4-) <-> (S)-3-hydroxybutanoyl-CoA(4-)  (intracellular)
   Genes: PORAS_RS02850 [Poras_0585]

3. R04293
   H2O + quinolinate(2-) <-> cis,cis-2-amino-3-(3-oxoprop-1-enyl)but-2-enedioate  (intracellular)

4. 3-Indoleacetonitrile aminohydrolase, EC 3.5.5.1
   H(+) + indole-3-acetonitrile + 2 H2O <-> H(+) + NH4(+) + indole-3-acetate  (intracellular)
   Genes: MetaCyc_GJ3V_328_MONOMER

5. L-tryptophan indole-lyase (deaminating; pyruvate-forming), EC 4.1.99.1
   H2O + L-tryptophan zwitterion <-> NH4(+) + pyruvate + indole  (intracellular)
   Genes: MetaCyc_GJ3V_343_MONOMER

6. indole-3-ethanol:NADP+ oxidoreductase, EC 1.1.1.-, 1.1.1.191, 1.1.1.2
   H(+) + indole-3-acetaldehyde + NADPH <-> tryptophol + NADP(+)  (intracellular)
   Genes: MetaCyc_GJ3V_1386_MONOMER

Genes: PORAS_RS02855, PORAS_RS02850, MetaCyc_GJ3V_328_MONOMER, MetaCyc_GJ3V_343_MONOMER, MetaCyc_GJ3V_1386_MONOMER

Subsystem: Tryptophan metabolism